One subsystem of Streptococcus_criceti_MAG_02_testmultiplegenomes (TheMEMOLab/SalmonMicrobialGenomeAtlas_SMGA), a genome-scale metabolic model of Streptococcus criceti: 21 reactions and 9 genes.

- 2 ATP + L-glutamine + H2O + Bicarbonate => 2 ADP + Carbamoyl phosphate + L-glutamate + 2 H+ + phosphate in the cytosol. Carbamoyl-Phosphate Synthase (Glutamine-Hydrolysing) (EC 6.3.5.5), encoded by (Streptococcus_criceti_MAG_02__testmultiplegenomes.RAST.CDS.873 or Streptococcus_criceti_MAG_02__testmultiplegenomes.RAST.CDS.2106) and Streptococcus_criceti_MAG_02__testmultiplegenomes.RAST.CDS.874.
- L-aspartate + Carbamoyl phosphate => N-Carbamoyl-L-aspartate + H+ + phosphate in the cytosol. aspartate carbamoyltransferase (EC 2.1.3.2), encoded by Streptococcus_criceti_MAG_02__testmultiplegenomes.RAST.CDS.1677.
- (S)-dihydroorotate + H2O <=> N-Carbamoyl-L-aspartate + H+ in the cytosol. Dihydroorotase (EC 3.5.2.3), encoded by Streptococcus_criceti_MAG_02__testmultiplegenomes.RAST.CDS.875.
- ATP + L-glutamine + H2O + UTP => ADP + CTP + L-glutamate + 2 H+ + phosphate in the cytosol. CTP Synthase (Glutamine) (EC 6.3.4.2), no gene assigned.
- (S)-dihydroorotate + NAD+ <=> H+ + NADH + Orotate in the cytosol. dihydoorotic acid dehydrogenase NAD, encoded by Streptococcus_criceti_MAG_02__testmultiplegenomes.RAST.CDS.2403.
- Orotate + 5-Phospho-alpha-D-ribose 1-diphosphate => Orotidine 5-phosphate + Diphosphate in the cytosol. Orotidine-5-phosphate pyrophosphate phosphoribosyltransferase, encoded by Streptococcus_criceti_MAG_02__testmultiplegenomes.RAST.CDS.855.
- H+ + Orotidine 5-phosphate => CO2 + UMP in the cytosol. Orotidine-5-Phosphate Decarboxylase (EC 4.1.1.23), encoded by Streptococcus_criceti_MAG_02__testmultiplegenomes.RAST.CDS.1376.
- ATP + Uridine => ADP + H+ + UMP in the cytosol. Uridine Kinase (ATP:Uridine) (EC 2.7.1.213, 2.7.1.48), encoded by Streptococcus_criceti_MAG_02__testmultiplegenomes.RAST.CDS.2069.
- Cytidine + dCTP => CMP + dCDP + H+ in the cytosol. cytidine kinase (dCTP:Cytidine), encoded by Streptococcus_criceti_MAG_02__testmultiplegenomes.RAST.CDS.2069.
- Cytidine + dUTP => CMP + dUDP + H+ in the cytosol. cytidine kinase (dUTP:Cytidine), encoded by Streptococcus_criceti_MAG_02__testmultiplegenomes.RAST.CDS.2069.
- Cytidine + dATP => CMP + dADP + H+ in the cytosol. cytidine kinase (dATP:Cytidine), encoded by Streptococcus_criceti_MAG_02__testmultiplegenomes.RAST.CDS.2069.
- Cytidine + dGTP => CMP + dGDP + H+ in the cytosol. cytidine kinase (dGTP:Cytidine), encoded by Streptococcus_criceti_MAG_02__testmultiplegenomes.RAST.CDS.2069.
- Cytidine + dTTP => CMP + dTDP + H+ in the cytosol. cytidine kinase (dTTP:Cytidine), encoded by Streptococcus_criceti_MAG_02__testmultiplegenomes.RAST.CDS.2069.
- GTP + Uridine => GDP + H+ + UMP in the cytosol. uridine kinase (GTP:Uridine) (EC 2.7.1.48), encoded by Streptococcus_criceti_MAG_02__testmultiplegenomes.RAST.CDS.2069.
- ITP(3-) + Uridine => H+ + IDP(3-) + UMP in the cytosol. uridine kinase (ITP:Uridine) (EC 2.7.1.48), encoded by Streptococcus_criceti_MAG_02__testmultiplegenomes.RAST.CDS.2069.
- Uridine + UTP => H+ + UDP + UMP in the cytosol. uridine kinase (UTP:Uridine), encoded by Streptococcus_criceti_MAG_02__testmultiplegenomes.RAST.CDS.2069.
- dCTP + Uridine => dCDP + H+ + UMP in the cytosol. uridine kinase (dCTP:Uridine), encoded by Streptococcus_criceti_MAG_02__testmultiplegenomes.RAST.CDS.2069.
- dUTP + Uridine => dUDP + H+ + UMP in the cytosol. uridine kinase (dUTP:Uridine), encoded by Streptococcus_criceti_MAG_02__testmultiplegenomes.RAST.CDS.2069.
- dATP + Uridine => dADP + H+ + UMP in the cytosol. uridine kinase (dATP:Uridine), encoded by Streptococcus_criceti_MAG_02__testmultiplegenomes.RAST.CDS.2069.
- dGTP + Uridine => dGDP + H+ + UMP in the cytosol. uridine kinase (dGTP:Uridine), encoded by Streptococcus_criceti_MAG_02__testmultiplegenomes.RAST.CDS.2069.
- dTTP + Uridine => dTDP + H+ + UMP in the cytosol. uridine kinase (dTTP:Uridine), encoded by Streptococcus_criceti_MAG_02__testmultiplegenomes.RAST.CDS.2069.

Subsystem: Pyrimidine synthesis